# Porphyrin metabolism - Novosphingobium sp. THN1
KEGG pathway not00860
Organism: Novosphingobium sp. THN1 (Prokaryotes > Bacteria > Alphaproteobacteria > Novosphingobium)
Derived from the reference map by orthology, which does not show that the pathway is active here.
Only part of this genome's gene assignments is listed here.
Class: Metabolism > Metabolism of cofactors and vitamins

Heme biosynthesis, plants and bacteria, glutamate => heme (module M00121, partly present):
1) L-Glutamate => L-Glutamyl-tRNA(Glu). tRNA(Glu) + L-Glutamate + ATP <=> L-Glutamyl-tRNA(Glu) + Diphosphate + AMP (R05578, EC 6.1.1.17). Catalysed by glutamyl-tRNA synthetase: C7W88_13470.
2) L-Glutamyl-tRNA(Glu) => (S)-4-Amino-5-oxopentanoate. Reaction R04109.
3) (S)-4-Amino-5-oxopentanoate => 5-Aminolevulinate. 5-Aminolevulinate <=> (S)-4-Amino-5-oxopentanoate (R02272, EC 5.4.3.8). Catalysed by glutamate-1-semialdehyde 2,1-aminomutase: C7W88_16080.
4) 5-Aminolevulinate => Porphobilinogen. Reaction R00036.
5) Porphobilinogen => Hydroxymethylbilane. 4 Porphobilinogen + H2O <=> Hydroxymethylbilane + 4 Ammonia (R00084, EC 2.5.1.61). Catalysed by hydroxymethylbilane synthase: C7W88_02855.
6) Hydroxymethylbilane => Uroporphyrinogen III. Hydroxymethylbilane <=> Uroporphyrinogen III + H2O (R03165, EC 4.2.1.75). Catalysed by uroporphyrinogen-III synthase: C7W88_02860.
7) Uroporphyrinogen III => Coproporphyrinogen III. Uroporphyrinogen III <=> Coproporphyrinogen III + 4 CO2 (R03197, EC 4.1.1.37). Catalysed by uroporphyrinogen decarboxylase: C7W88_05540, C7W88_16640.
8) Coproporphyrinogen III => Protoporphyrinogen IX. Coproporphyrinogen III + Oxygen <=> Protoporphyrinogen IX + 2 CO2 + 2 H2O (R03220, EC 1.3.3.3). Catalysed by coproporphyrinogen III oxidase: C7W88_15525. Alternatively: Coproporphyrinogen III + 2 S-Adenosyl-L-methionine <=> Protoporphyrinogen IX + 2 CO2 + 2 L-Methionine + 2 5'-Deoxyadenosine (R06895, EC 1.3.98.3). Catalysed by oxygen-independent coproporphyrinogen III oxidase: hemN (C7W88_15225).
9) Protoporphyrinogen IX => Protoporphyrin. Reaction R03222 or R09489 or R12605.
10) Protoporphyrin => Heme. Protoporphyrin + Fe2+ <=> Heme + 2 H+ (R00310, EC 4.98.1.1). Catalysed by protoporphyrin/coproporphyrin ferrochelatase: C7W88_06520.

Siroheme biosynthesis, glutamyl-tRNA => siroheme (module M00846, partly present):
1) L-Glutamyl-tRNA(Glu) => (S)-4-Amino-5-oxopentanoate. Reaction R04109.
2) (S)-4-Amino-5-oxopentanoate => 5-Aminolevulinate. Reaction R02272 (C7W88_16080), as in step 3 of module M00121.
3) 5-Aminolevulinate => Porphobilinogen. Reaction R00036.
4) Porphobilinogen => Hydroxymethylbilane. Reaction R00084 (C7W88_02855), as in step 5 of module M00121.
5) Hydroxymethylbilane => Uroporphyrinogen III. Reaction R03165 (C7W88_02860), as in step 6 of module M00121.
6) Uroporphyrinogen III => Precorrin 2. 2 S-Adenosyl-L-methionine + Uroporphyrinogen III <=> 2 S-Adenosyl-L-homocysteine + Precorrin 2 (R03194, EC 2.1.1.107). Catalysed by uroporphyrin-III C-methyltransferase / precorrin-2 dehydrogenase / sirohydrochlorin ferrochelatase: C7W88_03330; uroporphyrin-III C-methyltransferase: cobA (C7W88_15165), cobA (C7W88_17785).
7) Precorrin 2 => Sirohydrochlorin. Precorrin 2 + NAD+ <=> Sirohydrochlorin + NADH + H+ (R03947, EC 1.3.1.76). Catalysed by uroporphyrin-III C-methyltransferase / precorrin-2 dehydrogenase / sirohydrochlorin ferrochelatase: C7W88_03330.
8) Sirohydrochlorin => Siroheme. Siroheme + 2 H+ <=> Fe2+ + Sirohydrochlorin (R02864, EC 4.99.1.4). Catalysed by uroporphyrin-III C-methyltransferase / precorrin-2 dehydrogenase / sirohydrochlorin ferrochelatase: C7W88_03330.

Further reactions:
- Hydrogenobyrinate a,c diamide => Cob(II)yrinate a,c diamide. Hydrogenobyrinate a,c diamide + Cobalt ion + ATP + H2O <=> Cob(II)yrinate a,c diamide + Orthophosphate + ADP + H+ (R05227, EC 6.6.1.2). Catalysed by cobaltochelatase CobS: cobS (C7W88_07540); cobaltochelatase CobT: cobT (C7W88_14965).
- Coproporphyrin III => Fe-coproporphyrin III. Fe-coproporphyrin III + 2 H+ <=> Coproporphyrin III + Fe2+ (R11329, EC 4.99.1.9). Catalysed by protoporphyrin/coproporphyrin ferrochelatase: C7W88_06520.
- Glycine => 5-Aminolevulinate. Succinyl-CoA + Glycine <=> 5-Aminolevulinate + CoA + CO2 (R00830, EC 2.3.1.37). Catalysed by 5-aminolevulinate synthase: hemA (C7W88_00620), hemA (C7W88_11790).
- Uroporphyrinogen I => Coproporphyrinogen I. Uroporphyrinogen I <=> Coproporphyrinogen I + 4 CO2 (R04972, EC 4.1.1.37). Catalysed by uroporphyrinogen decarboxylase: C7W88_05540, C7W88_16640.
- Protoporphyrin => Magnesium protoporphyrin. ATP + Protoporphyrin + Magnesium cation + H2O <=> ADP + Orthophosphate + Magnesium protoporphyrin + 2 H+ (R03877, EC 6.6.1.1). Catalysed by magnesium chelatase subunit D: C7W88_00450; magnesium chelatase subunit I: bchI (C7W88_00445).
- Magnesium protoporphyrin => Magnesium protoporphyrin monomethyl ester. S-Adenosyl-L-methionine + Magnesium protoporphyrin <=> S-Adenosyl-L-homocysteine + Magnesium protoporphyrin monomethyl ester (R04237, EC 2.1.1.11). Catalysed by magnesium-protoporphyrin O-methyltransferase: C7W88_00580.
- Magnesium protoporphyrin monomethyl ester => 13(1)-Hydroxy-magnesium-protoporphyrin IX 13-monomethyl ester. Magnesium protoporphyrin monomethyl ester + NADPH + H+ + Oxygen <=> 13(1)-Hydroxy-magnesium-protoporphyrin IX 13-monomethyl ester + NADP+ + H2O (R06265, EC 1.14.13.81). Catalysed by magnesium-protoporphyrin IX monomethyl ester (oxidative) cyclase: acsF (C7W88_00610).
- 13(1)-Hydroxy-magnesium-protoporphyrin IX 13-monomethyl ester => 13(1)-Oxo-magnesium-protoporphyrin IX 13-monomethyl ester. 13(1)-Hydroxy-magnesium-protoporphyrin IX 13-monomethyl ester + NADPH + H+ + Oxygen <=> 13(1)-Oxo-magnesium-protoporphyrin IX 13-monomethyl ester + NADP+ + 2 H2O (R06266, EC 1.14.13.81). Catalysed by magnesium-protoporphyrin IX monomethyl ester (oxidative) cyclase: acsF.
- 13(1)-Oxo-magnesium-protoporphyrin IX 13-monomethyl ester => Divinylprotochlorophyllide. 13(1)-Oxo-magnesium-protoporphyrin IX 13-monomethyl ester + NADPH + H+ + Oxygen <=> Divinylprotochlorophyllide + NADP+ + 2 H2O (R06267, EC 1.14.13.81). Catalysed by magnesium-protoporphyrin IX monomethyl ester (oxidative) cyclase: acsF.
- Chlorophyllide => 3-Vinylbacteriochlorophyllide a. Chlorophyllide + 2 Reduced ferredoxin + ATP + H2O + 2 H+ <=> 3-Vinylbacteriochlorophyllide a + 2 Oxidized ferredoxin + ADP + Orthophosphate (R09053, EC 1.3.7.15). Catalysed by 3,8-divinyl chlorophyllide a/chlorophyllide a reductase subunit X: C7W88_00480; 3,8-divinyl chlorophyllide a/chlorophyllide a reductase subunit Z: bchZ (C7W88_00490).
- 3-Vinylbacteriochlorophyllide a => 3-Hydroxyethylbacteriochlorophyllide a. 3-Vinylbacteriochlorophyllide a + H2O <=> 3-Hydroxyethylbacteriochlorophyllide a (R09054, EC 4.2.1.165). Catalysed by 3-vinyl bacteriochlorophyllide hydratase: bchF (C7W88_00555).
- 3-Hydroxyethylbacteriochlorophyllide a => Bacteriochlorophyllide a. 3-Hydroxyethylbacteriochlorophyllide a + NAD+ <=> Bacteriochlorophyllide a + NADH + H+ (R09055, EC 1.1.1.396). Catalysed by bacteriochlorophyllide a dehydrogenase: bchC (C7W88_00475).
- Geranylgeranyl bacteriochlorophyllide b => Bacteriochlorophyll b. Geranylgeranyl bacteriochlorophyllide b + 3 NADPH + 3 H+ <=> Bacteriochlorophyll b + 3 NADP+ (R11518, EC 1.3.1.111). Catalysed by geranylgeranyl diphosphate/geranylgeranyl-bacteriochlorophyllide a reductase: C7W88_00530.
- Geranylgeranyl bacteriochlorophyllide a => Bacteriochlorophyll a. Bacteriochlorophyll a + 3 NADP+ <=> Geranylgeranyl bacteriochlorophyllide a + 3 NADPH + 3 H+ (R11226, EC 1.3.1.111). Catalysed by geranylgeranyl diphosphate/geranylgeranyl-bacteriochlorophyllide a reductase: C7W88_00530.
- Chlorophyllide => 3-Hydroxyethylchlorophyllide a. Chlorophyllide + H2O <=> 3-Hydroxyethylchlorophyllide a (R09059, EC 4.2.1.165). Catalysed by 3-vinyl bacteriochlorophyllide hydratase: bchF.
- 3-Hydroxyethylchlorophyllide a => 3-Hydroxyethylbacteriochlorophyllide a. 3-Hydroxyethylchlorophyllide a + 2 Reduced ferredoxin + ATP + H2O + 2 H+ <=> 3-Hydroxyethylbacteriochlorophyllide a + 2 Oxidized ferredoxin + ADP + Orthophosphate (R09060, EC 1.3.7.15). Catalysed by 3,8-divinyl chlorophyllide a/chlorophyllide a reductase subunit X: C7W88_00480; 3,8-divinyl chlorophyllide a/chlorophyllide a reductase subunit Z: bchZ.
- Protochlorophyllide => Chlorophyllide. Chlorophyllide + Oxidized ferredoxin + 2 ADP + 2 Orthophosphate <=> Protochlorophyllide + Reduced ferredoxin + 2 ATP + 2 H2O (R06282, EC 1.3.7.7). Catalysed by light-independent protochlorophyllide reductase subunit L: C7W88_00575; light-independent protochlorophyllide reductase subunit N: C7W88_00560; light-independent protochlorophyllide reductase subunit B: C7W88_00565.
- Fe2+ => Fe3+. Oxygen + 4 Fe2+ + 4 H+ <=> 4 Fe3+ + 2 H2O (R00078, EC 1.16.3.1). Catalysed by bacterioferritin: bfr (C7W88_07095).
- Bilirubin beta-diglucuronide => D-Urobilinogen. Bilirubin beta-diglucuronide + 2 H2O + 3 Reduced acceptor <=> D-Urobilinogen + 2 D-Glucuronate + 3 Acceptor (R04979, EC 3.2.1.31). Catalysed by beta-glucuronidase: C7W88_19570.
- Heme => Heme O. Heme + H2O + trans,trans-Farnesyl diphosphate <=> Heme O + Diphosphate (R07411, EC 2.5.1.141). Catalysed by heme o synthase: C7W88_01515.
- Heme O => Heme A. Heme O + H2O + 2 Acceptor <=> Heme A + 2 Reduced acceptor (R07412, EC 1.17.99.9). Catalysed by heme a synthase: C7W88_04240.
